Model Exported from COBRA Toolbox (hongzhonglu/yeast_GEM_multi_omics_analysis): Pantothenate and coa biosynthesis
Organism: Saccharomyces cerevisiae S288C
10 reactions and 10 genes.

1. 2-dehydropantoate 2-reductase
   2-dehydropantoate + H+ + NADPH → (R)-pantoate + NADP(+)  (cytoplasm)
   Genes: PAN5 [YHR063C]

2. pantothenate synthase
   (R)-pantoate + ATP + beta-alanine → (R)-pantothenate + AMP + diphosphate + H+  (cytoplasm)
   Genes: PAN6 [YIL145C]

3. pantothenate kinase
   (R)-pantothenate + ATP → (R)-4'-phosphopantothenic acid + ADP + H+  (cytoplasm)
   Genes: CAB1 [YDR531W]

4. phosphopantothenate-cysteine ligase
   (R)-4'-phosphopantothenic acid + CTP + L-cysteine → CMP + diphosphate + H+ + N-[(R)-4-phosphonopantothenoyl]-L-cysteine  (cytoplasm)
   Genes: CAB2 [YIL083C]

5. phosphopantothenoylcysteine decarboxylase
   H+ + N-[(R)-4-phosphonopantothenoyl]-L-cysteine → CO2 + pantetheine 4'-phosphate  (cytoplasm)
   Genes: CAB3 [YKL088W] and SIS2 [YKR072C] and VHS3 [YOR054C]

6. pantetheine-phosphate adenylyltransferase
   ATP + H+ + pantetheine 4'-phosphate → 3'-dephospho-CoA + diphosphate  (cytoplasm)
   Genes: CAB4 [YGR277C]

7. dephospho-CoA kinase
   3'-dephospho-CoA + ATP → ADP + CoA + H+  (cytoplasm)
   Genes: CAB5 [YDR196C]

8. 3-methyl-2-oxobutanoate hydroxymethyltransferase
   3-methyl-2-oxobutanoate + 5,10-methylenetetrahydrofolate + H2O → 2-dehydropantoate + THF  (cytoplasm)
   Genes: ECM31 [YBR176W]

9. panthetheine-phosphate adenylyltransferase
   ATP + H+ + pantetheine 4'-phosphate → 3'-dephospho-CoA + diphosphate  (cytoplasm)

10. dephospho-CoA kinase
   3'-dephospho-CoA + ATP → ADP + CoA + H+  (cytoplasm)
   Genes: CAB5 [YDR196C]

Genes: PAN5, ECM31, CAB5, CAB4, CAB1, PAN6, CAB2, CAB3, SIS2, VHS3